Thiamine metabolism - Leptolyngbya sp. IPPAS B-1204
KEGG pathway lepi00730
Organism: Leptolyngbya sp. IPPAS B-1204 (Prokaryotes > Bacteria > Cyanobacteriota > Leptolyngbya)
Derived from the reference map by orthology, which does not show that the pathway is active here.
Only part of this genome's gene assignments is listed here.
Class: Metabolism > Metabolism of cofactors and vitamins

Reactions
  Aminoimidazole ribotide => 4-Amino-2-methyl-5-(phosphooxymethyl)pyrimidine. Aminoimidazole ribotide + S-Adenosyl-L-methionine <=> 4-Amino-2-methyl-5-(phosphooxymethyl)pyrimidine + 5'-Deoxyadenosine + L-Methionine + Formate + CO (R03472, EC 4.1.99.17). Catalysed by phosphomethylpyrimidine synthase: thiC (EDM05_006090).
  Thiamin monophosphate => Thiamin diphosphate. ATP + Thiamin monophosphate <=> ADP + Thiamin diphosphate (R00617, EC 2.7.4.16). Catalysed by thiamine-monophosphate kinase: thiL (EDM05_61260).
  Thiamin monophosphate => Thiamine. Thiamin monophosphate + H2O <=> Thiamine + Orthophosphate (R02135, EC 3.1.3.100). Catalysed by ribosome biogenesis GTPase / thiamine phosphate phosphatase: rsgA (EDM05_033855), rsgA (EDM05_053340).
  Thiamin diphosphate => Thiamin monophosphate. Thiamin diphosphate + H2O <=> Thiamin monophosphate + Orthophosphate (R00615, EC 3.6.1.-). Catalysed by ribosome biogenesis GTPase / thiamine phosphate phosphatase: rsgA.
  D-Glyceraldehyde 3-phosphate + Pyruvate => 1-Deoxy-D-xylulose 5-phosphate. Pyruvate + D-Glyceraldehyde 3-phosphate <=> 1-Deoxy-D-xylulose 5-phosphate + CO2 (R05636, EC 2.2.1.7). Catalysed by 1-deoxy-D-xylulose-5-phosphate synthase: dxs (EDM05_63530).
